One subsystem of Path2Models BMID000000141304, a genome-scale metabolic model of Escherichia coli (strain K12 / DH10B): 13 reactions and 11 genes.
The model assigns no subsystems; reactions are grouped by the KEGG pathway of their KEGG reaction, so a group may be only a fragment of its pathway. Arrows are two-way because the pipeline did not curate directions.

- H(+) + UDP-N-acetylmuramoyl-L-alanyl-D-glutamyl-6-carboxy-L-lysyl-D-alanyl-D-alanine + ADP + phosphate <=> UDP-N-acetylmuramoyl-L-alanyl-D-gamma-glutamyl-meso-2,6-diaminoheptanedioate(4-) + ATP + D-alanyl-D-alanine in the intracellular. UDP-N-acetylmuramoyl-L-alanyl-D-glutamyl-meso-2,6-diaminoheptanedioate:D-alanyl-D-alanine ligase(ADP-forming) (EC 6.3.2.10, 6.3.2.15), encoded by ECDH10B_0068.
- H(+) + D-alanyl-D-alanine + ADP + phosphate <=> 2 D-alanine zwitterion + ATP in the intracellular. D-alanine:D-alanine ligase (ADP-forming) (EC 6.3.2.4), encoded by ECDH10B_0074 or ECDH10B_0338.
- H(+) + ADP + UDP-N-acetyl-alpha-D-muramoyl-L-alanyl-gamma-D-glutamyl-L-lysyl-D-alanyl-D-alanine + phosphate <=> ATP + D-alanyl-D-alanine + UDP-N-acetylmuramoyl-L-alanyl-D-gamma-glutamyl-L-lysine(3-) in the intracellular. UDP-N-acetylmuramoyl-L-alanyl-D-glutamyl-L-lysine:alanyl-D-alanine ligase (ADP-forming) (EC 6.3.2.10), encoded by ECDH10B_0068.
- H(+) + UDP-N-acetylmuramoyl-L-alanyl-D-gamma-glutamyl-meso-2,6-diaminoheptanedioate(4-) + ADP + phosphate <=> ATP + meso-2,6-diaminopimelic acid dizwitterion + UDP-N-acetylmuramoyl-L-alanyl-D-glutamate(4-) in the intracellular. UDP-N-acetylmuramoyl-L-alanyl-D-glutamate:(L)-meso-2,6-diaminoheptanedioate gamma-ligase (ADP-forming) (EC 6.3.2.13), encoded by ECDH10B_0067.
- H(+) + ADP + phosphate + UDP-N-acetylmuramoyl-L-alanyl-D-glutamate(4-) <=> UDP-N-acetylmuramoyl-L-alaninate(3-) + ATP + D-glutamate in the intracellular. UDP-N-acetylmuramoyl-L-alanine:D-glutamate ligase(ADP-forming) (EC 6.3.2.9), encoded by ECDH10B_0070.
- H(+) + UDP-N-acetylmuramoyl-L-alaninate(3-) + ADP + phosphate <=> ATP + L-alanine zwitterion + UDP-N-acetyl-alpha-D-muramate in the intracellular. UDP-N-acetylmuramate:L-alanine ligase (ADP-forming) (EC 6.3.2.8), encoded by ECDH10B_0073.
- H(+) + NADH(2-) + UDP-N-acetyl-3-O-(1-carboxylatovinyl)-alpha-D-glucosamine <=> UDP-N-acetyl-alpha-D-muramate + NAD(+) in the intracellular. UDP-N-acetylmuramate:NADP+ oxidoreductase (EC 1.1.1.158), encoded by ECDH10B_4161.
- H(+) + UDP-N-acetyl-3-O-(1-carboxylatovinyl)-alpha-D-glucosamine + NADPH <=> NADP(+) + UDP-N-acetyl-alpha-D-muramate in the intracellular. UDP-N-acetylmuramate:NADP+ oxidoreductase (EC 1.1.1.158), encoded by ECDH10B_4161.
- H2O + Undecaprenyl diphosphate <=> H(+) + ditrans,octacis-undecaprenyl phosphate + phosphate in the intracellular. undecaprenyl-diphosphate phosphohydrolase (EC 3.6.1.27), encoded by ECDH10B_0910 or ECDH10B_3232.
- undecaprenyldiphosphonato-N-acetylmuramoyl-L-alanyl-D-gamma-glutamyl-L-lysyl-D-alanyl-D-alanine + UMP(2-) <=> UDP-N-acetyl-alpha-D-muramoyl-L-alanyl-gamma-D-glutamyl-L-lysyl-D-alanyl-D-alanine + ditrans,octacis-undecaprenyl phosphate in the intracellular. UDPMurAc(oyl-L-Ala-D-gamma-Glu-L-Lys-D-Ala-D-Ala):undecaprenyl-phosphate phospho-N-acetylmuramoyl-pentapeptide-transferase (EC 2.7.8.13), encoded by ECDH10B_0069.
- UDP-N-acetylmuramoyl-L-alanyl-D-glutamyl-6-carboxy-L-lysyl-D-alanyl-D-alanine + ditrans,octacis-undecaprenyl phosphate <=> N-acetylmuramoyl-L-alanyl-D-glutamyl-meso-2,6-diaminopimelyl-D-alanyl-D-alanine-diphosphoundecaprenol + UMP(2-) in the intracellular. UDP-N-acetylmuramoyl-L-alanyl-gamma-D-glutamyl-meso-2,6-diaminopimeloyl-D-alanyl-D-alanine:undecaprenyl-phosphate phospho-N-acetylmuramoyl-pentapeptide-transferase (EC 2.7.8.13), encoded by ECDH10B_0069.
- H(+) + N-acetylmuramoyl-L-alanyl-D-glutamyl-meso-2,6-diaminopimelyl-D-alanyl-D-alanine-diphosphoundecaprenyl-N-acetylglucosamine + UDP <=> N-acetylmuramoyl-L-alanyl-D-glutamyl-meso-2,6-diaminopimelyl-D-alanyl-D-alanine-diphosphoundecaprenol + UDP-N-acetyl-alpha-D-glucosamine(2-) in the intracellular. UDP-N-acetyl-D-glucosamine:undecaprenyl-diphospho-N-acetylmuramoyl-L-alanyl-gamma-D-glutamyl-meso-2,6-diaminopimeloyl-D-alanyl-D-alanine 4-beta-N-acetylglucosaminlytransferase (EC 2.4.1.227), encoded by ECDH10B_0072.
- H(+) + undecaprenyldiphosphonato-N-acetyl-(N-acetylglucosaminyl)muramoyl-L-alanyl-gamma-D-glutamyl-L-lysyl-D-alanyl-D-alanine + UDP <=> undecaprenyldiphosphonato-N-acetylmuramoyl-L-alanyl-D-gamma-glutamyl-L-lysyl-D-alanyl-D-alanine + UDP-N-acetyl-alpha-D-glucosamine(2-) in the intracellular. UDP-N-acetyl-D-glucosamine:N-acetyl-alpha-D-muramyl(oyl-L-Ala-gamma-D-Glu-L-Lys-D-Ala-D-Ala)-diphosphoundecaprenol 4-beta-N-acetylglucosaminlytransferase (EC 2.4.1.227), encoded by ECDH10B_0072.

Genes: ECDH10B_0068, ECDH10B_0067, ECDH10B_0073, ECDH10B_0070, ECDH10B_0074, ECDH10B_0338, ECDH10B_4161, ECDH10B_0910, ECDH10B_3232, ECDH10B_0072, ECDH10B_0069

Subsystem: Peptidoglycan biosynthesis